Riboflavin metabolism in Lacticaseibacillus casei DSM 20011 = JCM 1134 = ATCC 393
Subsystem of Lactobacillus casei DSM 20011 = JCM 1134 (Tjmoutinho/Lactobacillus), a genome-scale metabolic model of Lacticaseibacillus casei DSM 20011 = JCM 1134 = ATCC 393. It holds 3 reactions and 2 genes.
The model file names no subsystems; reactions are grouped by the subsystem or pathway that their identifiers have in BiGG, VMH, KEGG or MetaCyc, so a group may be only a fragment of its pathway.

reaction | equation | compartment | EC | gene rule | PMID
ATP:riboflavin 5'-phosphotransferase | ATP + Riboflavin <=> ADP + FMN + H+ | cytosol | 2.7.1.26 | 1423732_._4_._peg_._867 and 1423732_._4_._peg_._867 | -
ATP:FMN adenylyltransferase | ATP + FMN => PPi + FAD | cytosol | 2.7.7.2 | 1423732_._4_._peg_._867 and 1423732_._4_._peg_._867 | -
2,5-Diamino-6-hydroxy-4-(5-phosphoribosylamino)-pyrimidine 2-aminohydrolase | H2O + H+ + 2,5-Diamino-6-(5'-phosphoribosylamino)-4-pyrimidineone => NH3 + 5-Amino-6--5-phosphoribosylaminouracil | cytosol | 3.5.4.26 | 1423732_._4_._peg_._671 | -